SRR9206346.asm1 (Gibbons-Lab/2021_microbiome_course_data): Threonine and Lysine Metabolism
Organism: an organism or community that the file does not name
16 reactions and 21 genes.
The model file names no subsystems; reactions are grouped by the subsystem or pathway that their identifiers have in BiGG, VMH, KEGG or MetaCyc, so a group may be only a fragment of its pathway.

1. Aspartate kinase, EC 2.7.2.4
   L-Aspartate + ATP <-> 4-Phospho-L-aspartate + ADP  (cytosol)
   Genes: k141_43_56 or k141_49_128

2. Aspartate-semialdehyde dehydrogenase, EC 1.2.1.11
   L-Aspartate 4-semialdehyde + NADP+ + Phosphate <-> 4-Phospho-L-aspartate + H+ + NADPH  (cytosol)
   Genes: k141_43_45

3. L-allo-threonine dehydrogenase, EC 1.1.1.381
   L-Allo-threonine + NADP+ <-> L-2-Amino-3-oxobutanoate + H+ + NADPH  (cytosol)
   Genes: k141_59_90

4. Homoserine dehydrogenase (NADPH), EC 1.1.1.3
   L-Homoserine + NADP+ <-> L-Aspartate 4-semialdehyde + H+ + NADPH  (cytosol)
   Genes: k141_43_56 or k141_49_128

5. Dihydrodipicolinate synthase
   L-Aspartate 4-semialdehyde + Pyruvate -> 2,3-Dihydrodipicolinate + 2 H2O + H+  (cytosol)
   Genes: k141_72_161

6. Dihydrodipicolinate reductase (NADPH), EC 1.3.1.26
   2,3-Dihydrodipicolinate + H+ + NADPH -> NADP+ + 2,3,4,5-Tetrahydrodipicolinate  (cytosol)
   Genes: k141_49_177

7. Tetrahydrodipicolinate succinylase, EC 2.3.1.117
   H2O + Succinyl-CoA + 2,3,4,5-Tetrahydrodipicolinate -> CoA + N-Succinyl-2-L-amino-6-oxoheptanedioate  (cytosol)
   Genes: k141_18_18 or k141_43_58

8. Succinyldiaminopimelate transaminase, EC 2.6.1.17
   2-Oxoglutarate + N-Succinyl-LL-2,6-diaminoheptanedioate <-> L-Glutamate + N-Succinyl-2-L-amino-6-oxoheptanedioate  (cytosol)
   Genes: k141_18_40 or k141_49_160 or k141_59_172 or k141_72_30 or k141_75_202

9. Homoserine kinase, EC 2.7.1.39
   ATP + L-Homoserine -> ADP + H+ + O-Phospho-L-homoserine  (cytosol)
   Genes: k141_56_30

10. Threonine synthase, EC 4.2.3.1
   H2O + O-Phospho-L-homoserine -> Phosphate + L-Threonine  (cytosol)
   Genes: k141_18_11 or k141_56_29

11. Threonine aldolase, EC 4.1.2.48, 4.1.2.5
   L-Threonine -> Acetaldehyde + Glycine  (cytosol)
   Genes: k141_18_58

12. Phospho-L-threonine phosphatase (periplasmic), EC 3.1.3
   H2O + L-Threonine O-3-phosphate -> Phosphate + L-Threonine  (periplasm)
   Genes: k141_36_29

13. Succinyl-diaminopimelate desuccinylase, EC 3.5.1.18
   H2O + N-Succinyl-LL-2,6-diaminoheptanedioate -> LL-2,6-Diaminoheptanedioate + Succinate  (cytosol)
   Genes: k141_49_20

14. Diaminopimelate epimerase, EC 5.1.1.7
   LL-2,6-Diaminoheptanedioate <-> Meso-2,6-Diaminoheptanedioate  (cytosol)
   Genes: k141_50_8

15. Diaminopimelate decarboxylase, EC 4.1.1.20
   Meso-2,6-Diaminoheptanedioate + H+ -> CO2 + L-Lysine  (cytosol)
   Genes: k141_49_70

16. L-allo-Threonine Aldolase
   L-Allo-threonine -> Acetaldehyde + Glycine  (cytosol)
   Genes: k141_18_58